One subsystem of output_orthofinder_from_IAI1 (PaulineGHG/aucomana), a genome-scale metabolic model of an organism or community that the file does not name: 9 reactions and 12 genes.

1. aspartate-semialdehyde dehydrogenase, NAD(P)-binding
   NADP+ + L-aspartate 4-semialdehyde + phosphate <=> L-aspartyl-4-phosphate + NADPH + H+  (cytosol)
   Genes: EcHS_A3633

2. fused aspartokinase I; homoserine dehydrogenase I
   L-aspartate + ATP => L-aspartyl-4-phosphate + ADP  (cytosol)
   Genes: (EcHS_A0003) or (EcHS_A4263) or (EcHS_A4174)

3. dihydrodipicolinate synthase
   pyruvate + L-aspartate 4-semialdehyde => (2S,4S)-4-hydroxy-2,3,4,5-tetrahydrodipicolinate + H2O + H+  (cytosol)
   Genes: EcHS_A2610

4. dihydrodipicolinate reductase
   (2S,4S)-4-hydroxy-2,3,4,5-tetrahydrodipicolinate + NAD(P)H + H+ => (S)-2,3,4,5-tetrahydrodipicolinate + NAD(P)+ + H2O  (cytosol)
   Genes: EcHS_A0033

5. 2,3,4,5-tetrahydropyridine-2-carboxylate N-succinyltransferase
   H2O + succinyl-CoA + (S)-2,3,4,5-tetrahydrodipicolinate => N-succinyl-2-amino-6-ketopimelate + CoA  (cytosol)
   Genes: EcHS_A0168

6. bifunctional acetylornithine aminotransferase and succinyldiaminopimelate aminotransferase
   L-glutamate + N-succinyl-2-amino-6-ketopimelate => 2-oxoglutarate + N-succinyl-L,L-2,6-diaminopimelate  (cytosol)
   Genes: (EcHS_A1831) or (EcHS_A3556)

7. N-succinyl-diaminopimelate deacylase
   H2O + N-succinyl-L,L-2,6-diaminopimelate => L,L-diaminopimelate + succinate  (cytosol)
   Genes: EcHS_A2602

8. diaminopimelate epimerase
   L,L-diaminopimelate <=> meso-diaminopimelate  (cytosol)
   Genes: EcHS_A4034

9. diaminopimelate decarboxylase, PLP-binding
   meso-diaminopimelate + H+ => L-lysine + CO2  (cytosol)
   Genes: EcHS_A2985

Genes: EcHS_A3633, EcHS_A0003, EcHS_A4263, EcHS_A4174, EcHS_A2985, EcHS_A4034, EcHS_A2610, EcHS_A0033, EcHS_A2602, EcHS_A1831, EcHS_A3556, EcHS_A0168

Subsystem: L-lysine biosynthesis I